prenylated FMNH2 biosynthesis in an organism that the file does not name
Subsystem of test_dfba_model (Halo-GEM), a genome-scale metabolic model of an organism that the file does not name. It holds 3 reactions and 3 genes.

reaction | equation | compartment | EC | gene rule | PMID
RXN0-7309: dimethylallyl diphosphate pyrophosphatase | H2O + Dimethylallyl diphosphate => prenyl phosphate + H+ + phosphate | cytosol | - | TD01GL002419 | -
RXN-16937No1: flavin prenyltransferase;FMN prenyltransferase (No1) | prenyl phosphate + Reduced FMN + 0.00251788 prot_TD01GL001554 => prenylated FMNH2 + phosphate | cytosol | 2.5.1.129 | TD01GL001554 | -
RXN0-7298: isopentenol kinase | ATP + prenol => ADP + prenyl phosphate + H+ | cytosol | - | TD01GL000221 | -